Organism: Saccharomyces cerevisiae S288C
Source: YMDB

Reactions of these enzymes among the pathway's metabolites:
1. PA(10:0/15:1(9Z)) + Hydrogen Ion + Cytidine triphosphate => Pyrophosphate + CDP-DG(10:0/15:1(9Z)); enzyme: Phosphatidate cytidylyltransferase (CDS1), Phosphatidate cytidylyltransferase, mitochondrial (TAM41)
2. CDP-DG(10:0/15:1(9Z)) + Glycerol 3-phosphate => PGP(16:0/16:0) + Hydrogen Ion + Cytidine monophosphate; enzyme: CDP-diacylglycerol--glycerol-3-phosphate 3-phosphatidyltransferase (PGS1)
3. PGP(16:0/16:0) + water => phosphate + PG(16:0/16:0); enzyme: Phosphatidylglycerophosphatase GEP4, mitochondrial (GEP4)
4. PG(16:0/16:0) + CDP-DG(18:1(9Z)/27:1(11Z)) => Cytidine monophosphate + Hydrogen Ion + CL(10:0/15:1(9Z)/18:1(9Z)/27:1(11Z)); enzyme: Cardiolipin synthase (CRD1)
5. CL(10:0/15:1(9Z)/18:1(9Z)/27:1(11Z)) => 1-MLCL(0:0/10:0/15:1(9Z)/18:1(9Z)); enzyme: Cld1p (N1P9W4)
6. 2-MLCL(10:0/15:1(9Z)/18:1(9Z)/0:0) => CL(10:0/15:1(9Z)/18:1(9Z)/27:1(11Z)); enzyme: Taz1p (N1NWI7)

Proteins:
Probable 1-acyl-sn-glycerol-3-phosphate acyltransferase (SLC1, YDL052C, P33333); Glycerol-3-phosphate O-acyltransferase 1 (GPT1, YBL011W, P32784); Glycerol-3-phosphate O-acyltransferase 2 (GPT2, YKR067W, P36148); Lysophospholipid acyltransferase (ALE1, YOR175C, Q08548); CDP-diacylglycerol--glycerol-3-phosphate 3-phosphatidyltransferase (PGS1, YCL004W, P25578); Phosphatidate cytidylyltransferase (CDS1, YBR029C, P38221); Cardiolipin synthase (CRD1, YDL142C, Q07560); Lipase 5 (TGL5, YOR081C, Q12043); Lipase 4 (TGL4, YKR089C, P36165); Phosphatidylglycerophosphatase GEP4, mitochondrial (GEP4, YHR100C, P38812); Taz1p (N1NWI7); Cld1p (N1P9W4); Mitochondrial distribution and morphology protein 35 (MDM35, YKL053C-A, O60200); Mitochondrial distribution and morphology protein 10 (MDM10, YAL010C, P18409); Maintenance of mitochondrial morphology protein 1 (MMM1, YLL006W, P41800); Mitochondrial distribution and morphology protein 34 (MDM34, YGL219C, P53083); Phosphatidate cytidylyltransferase, mitochondrial (TAM41, YGR046W, P53230); Protein UPS1, mitochondrial (UPS1, YLR193C, Q05776); Lysophosphatidic acid:oleoyl-CoA acyltransferase 1 (LOA1, YPR139C, Q06508); Mitochondrial distribution and morphology protein 12 (MDM12, YOL009C, Q92328)

Metabolites:
Coenzyme A; Glycerol 3-phosphate; Pyrophosphate; LPA(16:0/0:0); Cytidine triphosphate; Palmityl-CoA; Dihydroxyacetone phosphate; Cytidine monophosphate; NADPH; NADP; hexadec-2-enoyl-CoA; palmitoyl-CoA; hydron; water; phosphate; PA(16:0/16:1(9Z)); CL(10:0/15:1(9Z)/18:1(9Z)/27:1(11Z)); 1-MLCL(0:0/10:0/15:1(9Z)/18:1(9Z)); 2-MLCL(10:0/15:1(9Z)/18:1(9Z)/0:0); CDP-DG(10:0/15:1(9Z)); CDP-DG(18:1(9Z)/27:1(11Z)); PA(10:0/15:1(9Z)); PGP(16:0/16:0); PG(16:0/16:0); Glycerone phosphate

Pathway: Cardiolipin Biosynthesis CL(10:0/15:1(9Z)/18:1(9Z)/27:1(11Z)) (PW005115)